Pathway: Metabolic pathways - Rhodopirellula baltica (part 5 of 6)
KEGG pathway rba01100
Organism: Rhodopirellula baltica (Prokaryotes > Bacteria > Planctomycetota > Rhodopirellula)
Genes are placed on KEGG's reference pathway by orthology. The organism may not use every step.

Further reactions:
- L-Glutamate <=> L-Glutamine. L-Glutamine + H2O <=> L-Glutamate + Ammonia (R00256, EC 3.5.1.2, 6.3.5.5). Catalysed by carbamoyl-phosphate synthase large subunit: carB; carbamoyl-phosphate synthase small subunit: carA; phosphoribosylformylglycinamidine synthase subunit PurQ / glutaminase: pfaS.
- 2-Oxoglutarate <=> L-Glutamate. 2 L-Glutamate + NADP+ <=> L-Glutamine + 2-Oxoglutarate + NADPH + H+ (R00114, EC 1.4.1.13). Catalysed by glutamate synthase (NADPH) large chain: gltB; glutamate synthase (NADPH) small chain: gltD.
- L-Glutamate <=> (S)-1-Pyrroline-5-carboxylate. (S)-1-Pyrroline-5-carboxylate + NAD+ + 2 H2O <=> L-Glutamate + NADH + H+ (R00707, EC 1.2.1.88). Catalysed by RHH-type transcriptional regulator, proline utilization regulon repressor / proline dehydrogenase / delta 1-pyrroline-5-carboxylate dehydrogenase: putA.
- 2-Oxoglutarate <=> L-Glutamate. L-Glutamate + NAD+ + H2O <=> 2-Oxoglutarate + Ammonia + NADH + H+ (R00243, EC 1.4.1.3). Catalysed by glutamate dehydrogenase (NAD(P)+): gdhA.
- (4R)-4-Hydroxy-2-oxoglutarate <=> L-erythro-4-Hydroxyglutamate. L-erythro-4-Hydroxyglutamate + 2-Oxoglutarate <=> (4R)-4-Hydroxy-2-oxoglutarate + L-Glutamate (R05052, EC 2.6.1.1). Catalysed by aspartate aminotransferase: aspC.
- L-erythro-4-Hydroxyglutamate <=> L-1-Pyrroline-3-hydroxy-5-carboxylate. L-1-Pyrroline-3-hydroxy-5-carboxylate + NAD+ + 2 H2O <=> L-erythro-4-Hydroxyglutamate + NADH + H+ (R04444, EC 1.2.1.88). Catalysed by RHH-type transcriptional regulator, proline utilization regulon repressor / proline dehydrogenase / delta 1-pyrroline-5-carboxylate dehydrogenase: putA.
- L-erythro-4-Hydroxyglutamate <=> L-1-Pyrroline-3-hydroxy-5-carboxylate. L-1-Pyrroline-3-hydroxy-5-carboxylate + NADP+ + 2 H2O <=> L-erythro-4-Hydroxyglutamate + NADPH + H+ (R04445, EC 1.2.1.88). Catalysed by RHH-type transcriptional regulator, proline utilization regulon repressor / proline dehydrogenase / delta 1-pyrroline-5-carboxylate dehydrogenase: putA.
- L-erythro-4-Hydroxyglutamate <=> L-4-Hydroxyglutamate semialdehyde. L-erythro-4-Hydroxyglutamate + NADH + H+ <=> L-4-Hydroxyglutamate semialdehyde + NAD+ + H2O (R05051, EC 1.2.1.88). Catalysed by RHH-type transcriptional regulator, proline utilization regulon repressor / proline dehydrogenase / delta 1-pyrroline-5-carboxylate dehydrogenase: putA.
- Glyoxylate <=> Glycolate. Glycolate + Acceptor <=> Glyoxylate + Reduced acceptor (R00476, EC 1.1.99.14). Catalysed by glycolate dehydrogenase FAD-linked subunit: glcD; glycolate dehydrogenase FAD-binding subunit: glcE; glycolate dehydrogenase iron-sulfur subunit: glcF.
- Hydroxypyruvate <=> 2-Hydroxy-3-oxopropanoate (R01394, EC 5.3.1.22). Catalysed by hydroxypyruvate isomerase: RB12073, RB8188.
- Glycine <=> L-Threonine. L-Threonine <=> Glycine + Acetaldehyde (R00751, EC 4.1.2.48). Catalysed by threonine aldolase: gly1 (RB10307).
- Acetate <=> Acetyl adenylate. ATP + Acetate <=> Diphosphate + Acetyl adenylate (R00316, EC 6.2.1.1). Catalysed by acetyl-CoA synthetase: acs.
- Acetyl adenylate <=> Acetyl-CoA. Acetyl adenylate + CoA <=> AMP + Acetyl-CoA (R00236, EC 6.2.1.1). Catalysed by acetyl-CoA synthetase: acs.
- Acetaldehyde <=> Acetate. Acetaldehyde + NAD+ + H2O <=> Acetate + NADH + H+ (R00710, EC 1.2.1.3). Catalysed by aldehyde dehydrogenase (NAD+): RB10172, RB683.
- alpha-D-Ribose 1,2-cyclic phosphate 5-phosphate <=> D-Ribose 1,5-bisphosphate. alpha-D-Ribose 1,2-cyclic phosphate 5-phosphate + H2O <=> D-Ribose 1,5-bisphosphate (R10205, EC 3.1.4.55). Catalysed by phosphoribosyl 1,2-cyclic phosphate phosphodiesterase: phnP (RB11859).
- Acetyl phosphate <=> Acetate. Acetyl phosphate + H2O <=> Acetate + Orthophosphate (R00317, EC 3.6.1.7). Catalysed by acylphosphatase: RB8840.
- Pyruvate <=> (S)-Lactate. (S)-Lactate + NAD+ <=> Pyruvate + NADH + H+ (R00703, EC 1.1.1.27). Catalysed by L-lactate dehydrogenase: ldh (RB2566), ldh (RB856).
- Pyruvate <=> (R)-Lactate. (R)-Lactate + NAD+ <=> Pyruvate + NADH + H+ (R00704, EC 1.1.1.28). Catalysed by D-lactate dehydrogenase: ldhA (RB8859).
- Pyruvate <=> L-Cysteine. L-Cysteine + H2O <=> Hydrogen sulfide + Pyruvate + Ammonia (R00782, EC 4.4.1.1). Catalysed by cystathionine gamma-lyase: metB.
- L-Cystine <=> Thiocysteine. L-Cystine + H2O <=> Pyruvate + Ammonia + Thiocysteine (R02408, EC 4.4.1.1). Catalysed by cystathionine gamma-lyase: metB.
- L-Cysteate <=> 3-Sulfopyruvate. L-Cysteate + 2-Oxoglutarate <=> 3-Sulfopyruvate + L-Glutamate (R02433, EC 2.6.1.1). Catalysed by aspartate aminotransferase: aspC.
- D-Alanine <=> D-Alanyl-D-alanine. ATP + 2 D-Alanine <=> ADP + Orthophosphate + D-Alanyl-D-alanine (R01150, EC 6.3.2.4). Catalysed by D-alanine-D-alanine ligase: ddlA (RB13271).
- 3-Sulfinylpyruvate <=> 3-Sulfino-L-alanine. 3-Sulfino-L-alanine + 2-Oxoglutarate <=> 3-Sulfinylpyruvate + L-Glutamate (R02619, EC 2.6.1.1). Catalysed by aspartate aminotransferase: aspC.
- L-Cysteine + [Enzyme]-cysteine <=> [Enzyme]-S-sulfanylcysteine. [Enzyme]-cysteine + L-Cysteine <=> [Enzyme]-S-sulfanylcysteine + L-Alanine (R07460, EC 2.8.1.7). Catalysed by cysteine desulfurase: RB11582, nifS (RB7453), nifS (RB9210).
- Mercaptopyruvate <=> L-Cysteine. L-Cysteine + 2-Oxoglutarate <=> Mercaptopyruvate + Glutamate (R00896, EC 2.6.1.1). Catalysed by aspartate aminotransferase: aspC.
- Oxaloacetate <=> Phosphoenolpyruvate. Diphosphate + Oxaloacetate <=> Orthophosphate + Phosphoenolpyruvate + CO2 (R00346, EC 4.1.1.38). Catalysed by phosphoenolpyruvate carboxykinase (diphosphate): RB6610.
- Phosphoenolpyruvate <=> Pyruvate. Nucleoside triphosphate + Pyruvate <=> NDP + Phosphoenolpyruvate (R02320, EC 2.7.1.40). Catalysed by pyruvate kinase: pykA.
- Oxaloacetate <=> L-Aspartate. L-Aspartate + H2O + Oxygen <=> Oxaloacetate + Ammonia + Hydrogen peroxide (R00357, EC 1.4.3.16). Catalysed by L-aspartate oxidase: nadB.
- Glyoxylate <=> Glycolate. Glycolate + NAD+ <=> Glyoxylate + NADH + H+ (R00717, EC 1.1.1.26). Catalysed by glyoxylate reductase: RB6394.
- 2-Oxoglutarate <=> Succinyl-CoA. 2-Oxoglutarate + CoA + NAD+ <=> Succinyl-CoA + CO2 + NADH + H+ (R08549, EC 1.2.1.105). Catalysed by 2-oxoglutarate dehydrogenase E1 component: kdgA; dihydrolipoyl dehydrogenase: lpd, dldH; 2-oxoglutarate dehydrogenase E2 component (dihydrolipoamide succinyltransferase): sucB.
- D-Glutamate <=> D-Glutamine. D-Glutamine + H2O <=> D-Glutamate + Ammonia (R01579, EC 3.5.1.2). Catalysed by phosphoribosylformylglycinamidine synthase subunit PurQ / glutaminase: pfaS.
- 2-Methylprop-2-enoyl-CoA <=> (S)-3-Hydroxyisobutyryl-CoA. 2-Methylprop-2-enoyl-CoA + H2O <=> (S)-3-Hydroxyisobutyryl-CoA (R04224, EC 4.2.1.17). Catalysed by 3-hydroxyacyl-CoA dehydrogenase / enoyl-CoA hydratase / 3-hydroxybutyryl-CoA epimerase / enoyl-CoA isomerase: faoA.
- (S)-3-Hydroxyisobutyrate <=> (S)-Methylmalonate semialdehyde. (S)-3-Hydroxyisobutyrate + NAD+ <=> (S)-Methylmalonate semialdehyde + NADH + H+ (R05066, EC 1.1.1.31). Catalysed by 3-hydroxyisobutyrate dehydrogenase: RB3816.
- (S)-Methylmalonate semialdehyde <=> Methylmalonate. (S)-Methylmalonate semialdehyde + NAD+ + H2O <=> Methylmalonate + NADH + H+ (R03869, EC 1.2.1.3). Catalysed by aldehyde dehydrogenase (NAD+): RB10172, RB683.
- D-Phenylalanine <=> Phenylpyruvate. D-Phenylalanine + H2O + Quinone <=> Phenylpyruvate + Ammonia + Hydroquinone (R01374, EC 1.4.5.1). Catalysed by D-amino-acid dehydrogenase: dadA (RB5278).
- L-Phenylalanine <=> 2-Phenylacetamide. L-Phenylalanine + Oxygen <=> 2-Phenylacetamide + CO2 (R00698, EC 1.11.1.21). Catalysed by catalase-peroxidase: perA (RB3010).
- Isoquercitrin <=> Rutin. Rutin + H2O <=> Isoquercitrin + beta-L-Rhamnose (R13063, EC 3.2.1.40). Catalysed by alpha-L-rhamnosidase: ramA (RB700), RB736.
- 4-Coumaryl alcohol <=> p-Hydroxyphenyl lignin (R04007, EC 1.11.1.21). Catalysed by catalase-peroxidase: perA.
- Coniferyl alcohol <=> Guaiacyl lignin (R02596, EC 1.11.1.21). Catalysed by catalase-peroxidase: perA.
- Sinapyl alcohol <=> Syringyl lignin (R03919, EC 1.11.1.21). Catalysed by catalase-peroxidase: perA.
- Itaconate <=> Itaconyl-CoA. ATP + Itaconate + CoA <=> ADP + Orthophosphate + Itaconyl-CoA (R02404, EC 6.2.1.5). Catalysed by succinyl-CoA synthetase alpha subunit: sucD; succinyl-CoA synthetase beta subunit: sucC.
- D-Fructose 6-phosphate <=> D-Fructose 1,6-bisphosphate. Diphosphate + D-Fructose 6-phosphate <=> Orthophosphate + D-Fructose 1,6-bisphosphate (R00764, EC 2.7.1.90). Catalysed by diphosphate-dependent phosphofructokinase: pfk (RB10591); ATP-dependent phosphofructokinase / diphosphate-dependent phosphofructokinase: pfkA.
- D-Ribulose 5-phosphate <=> D-Ribulose. ATP + D-Ribulose <=> ADP + D-Ribulose 5-phosphate (R01526, EC 2.7.1.16). Catalysed by L-ribulokinase: araB (RB8788).
- Guanosine 3'-diphosphate 5'-triphosphate <=> Guanosine 3',5'-bis(diphosphate). Guanosine 3'-diphosphate 5'-triphosphate + H2O <=> Guanosine 3',5'-bis(diphosphate) + Orthophosphate (R03409, EC 3.6.1.11, 3.6.1.40). Catalysed by exopolyphosphatase / guanosine-5'-triphosphate,3'-diphosphate pyrophosphatase: RB12081.
- GDP <=> GTP. GTP + Pyruvate <=> GDP + Phosphoenolpyruvate (R00430, EC 2.7.1.40). Catalysed by pyruvate kinase: pykA.
- GTP <=> 3',5'-Cyclic GMP. GTP <=> 3',5'-Cyclic GMP + Diphosphate (R00434, EC 4.6.1.1). Catalysed by adenylate cyclase: cya (RB5744), cyaA (RB6945), cyaA (RB7781); adenylate cyclase, class 2: RB6328.
- Guanine <=> GMP. GMP + Diphosphate <=> Guanine + 5-Phospho-alpha-D-ribose 1-diphosphate (R01229, EC 2.4.2.8). Catalysed by hypoxanthine phosphoribosyltransferase: hpt (RB6524).
- Xanthine <=> Xanthosine 5'-phosphate. Xanthosine 5'-phosphate + Diphosphate <=> Xanthine + 5-Phospho-alpha-D-ribose 1-diphosphate (R02142, EC 2.4.2.8). Catalysed by hypoxanthine phosphoribosyltransferase: hpt.
- Xanthosine 5'-phosphate <=> Xanthosine. Xanthosine 5'-phosphate + H2O <=> Xanthosine + Orthophosphate (R02719, EC 3.1.3.5). Catalysed by 5'-nucleotidase: nagD; 5'/3'-nucleotidase: surE.
- Xanthosine <=> Xanthine. Xanthosine + Orthophosphate <=> Xanthine + alpha-D-Ribose 1-phosphate (R02297, EC 2.4.2.1). Catalysed by purine-nucleoside phosphorylase: pnp, punA; purine/pyrimidine-nucleoside phosphorylase: RB4629.
- dGTP <=> dGMP. dGTP + H2O <=> dGMP + Diphosphate (R01855, EC 3.6.1.-). Catalysed by XTP/dITP diphosphohydrolase: RB5134.
- dGTP <=> Deoxyguanosine. dGTP + H2O <=> Deoxyguanosine + Triphosphate (R01856, EC 3.1.5.1). Catalysed by dGTPase: dgt (RB284).
- Deoxyguanosine <=> dGMP. dGMP + H2O <=> Deoxyguanosine + Orthophosphate (R01968, EC 3.1.3.5). Catalysed by 5'-nucleotidase: nagD; 5'/3'-nucleotidase: surE.
- Deoxyguanosine <=> Guanine. Deoxyguanosine + Orthophosphate <=> Guanine + 2-Deoxy-D-ribose 1-phosphate (R01969, EC 2.4.2.1). Catalysed by purine-nucleoside phosphorylase: pnp, punA.
- Dihydrofolate <=> Folate. Dihydrofolate + NAD+ <=> Folate + NADH + H+ (R02235, EC 1.5.1.3). Catalysed by dihydrofolate reductase: folA.
- Folate <=> Tetrahydrofolate. Tetrahydrofolate + 2 NAD+ <=> Folate + 2 NADH + 2 H+ (R00937, EC 1.5.1.3). Catalysed by dihydrofolate reductase: folA.
- Tetrahydrofolate <=> 10-Formyltetrahydrofolate. 10-Formyltetrahydrofolate + H2O <=> Formate + Tetrahydrofolate (R00944, EC 3.5.1.10). Catalysed by formyltetrahydrofolate deformylase: purU (RB256).
- Folinic acid <=> 5,10-Methenyltetrahydrofolate. ATP + Folinic acid + H+ <=> ADP + Orthophosphate + 5,10-Methenyltetrahydrofolate (R02301, EC 6.3.3.2). Catalysed by 5-formyltetrahydrofolate cyclo-ligase: mthfs (RB5405).
- Tetrahydrofolate <=> 10-Formyltetrahydrofolate. L-Methionyl-tRNA + 10-Formyltetrahydrofolate <=> Tetrahydrofolate + N-Formylmethionyl-tRNA (R03940, EC 2.1.2.9). Catalysed by methionyl-tRNA formyltransferase: fmt (RB12854).
- Tetrahydrofolate <=> 5,10-Methenyltetrahydrofolate. 5'-Phosphoribosylglycinamide + 5,10-Methenyltetrahydrofolate + H2O <=> 5'-Phosphoribosyl-N-formylglycinamide + Tetrahydrofolate (R04326, EC 2.1.2.2). Catalysed by phosphoribosylglycinamide formyltransferase 1: pur3.
- Folate <=> Tetrahydrofolate. Tetrahydrofolate + 2 NADP+ <=> Folate + 2 NADPH + 2 H+ (R00940, EC 1.5.1.3). Catalysed by dihydrofolate reductase: folA.
- Dihydrofolate <=> Folate. Dihydrofolate + NADP+ <=> Folate + NADPH + H+ (R02236, EC 1.5.1.3). Catalysed by dihydrofolate reductase: folA.
- L-Methionine <=> Methanethiol. O-Acetyl-L-homoserine + Methanethiol <=> L-Methionine + Acetate (R00651, EC 2.5.1.49). Catalysed by O-acetylhomoserine (thiol)-lyase: RB8221.
- Adenosine <=> Adenine. Adenosine + Orthophosphate <=> Adenine + alpha-D-Ribose 1-phosphate (R01561, EC 2.4.2.1). Catalysed by purine-nucleoside phosphorylase: pnp, punA; purine/pyrimidine-nucleoside phosphorylase: RB4629.
- AMP <=> Adenine. AMP + Diphosphate <=> Adenine + 5-Phospho-alpha-D-ribose 1-diphosphate (R00190, EC 2.4.2.7). Catalysed by adenine phosphoribosyltransferase: apt (RB5847).
- P1,P4-Bis(5'-adenosyl)tetraphosphate <=> ATP. P1,P4-Bis(5'-adenosyl)tetraphosphate + H2O <=> ATP + AMP (R00184, EC 3.6.1.17). Catalysed by bis(5'-nucleosidyl)-tetraphosphatase: RB2978.
- ATP <=> 3',5'-Cyclic AMP. ATP <=> 3',5'-Cyclic AMP + Diphosphate (R00089, EC 4.6.1.1). Catalysed by adenylate cyclase: cya, cyaA; adenylate cyclase, class 2: RB6328.
- 3',5'-Cyclic AMP <=> AMP. 3',5'-Cyclic AMP + H2O <=> AMP (R00191, EC 3.1.4.53). Catalysed by 3',5'-cyclic-AMP phosphodiesterase: RB5445.
- dATP <=> dADP. dATP + Pyruvate <=> dADP + Phosphoenolpyruvate (R01138, EC 2.7.1.40). Catalysed by pyruvate kinase: pykA.
- dADP <=> dAMP. ATP + dAMP <=> ADP + dADP (R01547, EC 2.7.4.3). Catalysed by adenylate kinase: adk.
- dAMP <=> Deoxyadenosine. dAMP + H2O <=> Deoxyadenosine + Orthophosphate (R02088, EC 3.1.3.5). Catalysed by 5'-nucleotidase: nagD; 5'/3'-nucleotidase: surE.
- Deoxyadenosine <=> Adenine. Deoxyadenosine + Orthophosphate <=> Adenine + 2-Deoxy-D-ribose 1-phosphate (R02557, EC 2.4.2.1). Catalysed by purine-nucleoside phosphorylase: pnp, punA.
- Cob(I)yrinate a,c diamide <=> Adenosyl cobyrinate a,c diamide. Cob(I)yrinate a,c diamide + ATP <=> Adenosyl cobyrinate a,c diamide + Triphosphate (R05220, EC 2.5.1.17). Catalysed by cob(I)alamin adenosyltransferase: RB2976.
- 1-(5'-Phosphoribosyl)-5-amino-4-imidazolecarboxamide <=> 5-Amino-4-imidazolecarboxyamide. 1-(5'-Phosphoribosyl)-5-amino-4-imidazolecarboxamide + Diphosphate <=> 5-Amino-4-imidazolecarboxyamide + 5-Phospho-alpha-D-ribose 1-diphosphate (R04378, EC 2.4.2.7). Catalysed by adenine phosphoribosyltransferase: apt.
- Hypoxanthine <=> Deoxyinosine. Deoxyinosine + Orthophosphate <=> Hypoxanthine + 2-Deoxy-D-ribose 1-phosphate (R02748, EC 2.4.2.1). Catalysed by purine-nucleoside phosphorylase: pnp, punA.
- IMP <=> Hypoxanthine. IMP + Diphosphate <=> Hypoxanthine + 5-Phospho-alpha-D-ribose 1-diphosphate (R01132, EC 2.4.2.8). Catalysed by hypoxanthine phosphoribosyltransferase: hpt.
- Dimethylallyl diphosphate <=> tRNA containing 6-isopentenyladenosine. Dimethylallyl diphosphate + tRNA adenine <=> Diphosphate + tRNA containing 6-isopentenyladenosine (R01122, EC 2.5.1.75). Catalysed by tRNA dimethylallyltransferase: miaA (RB1507).
- alpha-D-Glucose <=> D-Fructose (R00878, EC 5.3.1.5). Catalysed by xylose isomerase: xylA (RB2658).
- D-Fructose <=> D-Fructose 6-phosphate. ATP + D-Fructose <=> ADP + D-Fructose 6-phosphate (R00760, EC 2.7.1.4). Catalysed by fructokinase: scrK (RB5198).
- D-Fructose 1-phosphate <=> Glycerone phosphate. D-Fructose 1-phosphate <=> Glycerone phosphate + D-Glyceraldehyde (R02568, EC 4.1.2.13). Catalysed by fructose-bisphosphate aldolase, class II: fba; fructose-bisphosphate aldolase, class I: fbaB.
- D-Fructose <=> D-Fructose 1-phosphate. Protein N(pi)-phospho-L-histidine + D-Fructose <=> Protein histidine + D-Fructose 1-phosphate (R03232, EC 2.7.1.202). Catalysed by fructose PTS system EIIA component: fruA (RB8584).
- alpha-D-Glucose <=> beta-D-Glucose (R01602, EC 5.1.3.3). Catalysed by aldose 1-epimerase: galM.
- beta-D-Glucose <=> beta-D-Glucose 6-phosphate. ATP + beta-D-Glucose <=> ADP + beta-D-Glucose 6-phosphate (R01600, EC 2.7.1.2). Catalysed by glucokinase: RB1321, glcK.
- CTP <=> CMP. CTP + H2O <=> CMP + Diphosphate (R00515, EC 3.6.1.-). Catalysed by nucleoside triphosphate pyrophosphatase: RB1703.
- CMP <=> Cytidine. CMP + H2O <=> Cytidine + Orthophosphate (R00511, EC 3.1.3.5). Catalysed by 5'-nucleotidase: nagD; 5'/3'-nucleotidase: surE.
- Cytidine <=> Uridine. Cytidine + H2O <=> Uridine + Ammonia (R01878, EC 3.5.4.5). Catalysed by cytidine deaminase: cdd (RB11882).
- Uracil <=> Cytosine. Cytosine + H2O <=> Uracil + Ammonia (R00974, EC 3.5.4.1). Catalysed by cytosine/creatinine deaminase: RB8824.
- Cytidine <=> Cytosine. Cytidine + Orthophosphate <=> Cytosine + alpha-D-Ribose 1-phosphate (R02296, EC 2.4.2.2). Catalysed by purine/pyrimidine-nucleoside phosphorylase: RB4629.
- CDP <=> CMP. ATP + CMP <=> ADP + CDP (R00512, EC 2.7.4.25). Catalysed by CMP/dCMP kinase: cmk (RB10510).
- dCTP <=> dUTP. dCTP + H2O <=> dUTP + Ammonia (R02325, EC 3.5.4.13). Catalysed by dCTP deaminase: dcd (RB3427).
- dUDP <=> dUMP. ATP + dUMP <=> ADP + dUDP (R02098, EC 2.7.4.9). Catalysed by dTMP kinase: tmk.
- L-Lysine <=> (3S)-3,6-Diaminohexanoate (R00461, EC 5.4.3.2). Catalysed by lysine 2,3-aminomutase: kamA (RB1214).
- L-Serine <=> Dehydroalanine. L-Serine <=> Dehydroalanine + H2O (R00590, EC 4.3.1.17). Catalysed by L-serine dehydratase: sdaA, RB8979.
- L-Serine <=> 5,10-Methylenetetrahydromethanopterin. L-Serine + 5,6,7,8-Tetrahydromethanopterin <=> 5,10-Methylenetetrahydromethanopterin + Glycine + H2O (R09099, EC 2.1.2.1). Catalysed by glycine hydroxymethyltransferase: glyA.
- N-Acetyl-D-glucosamine <=> N-Acetyl-D-mannosamine (R01207, EC 5.1.3.8). Catalysed by N-acylglucosamine 2-epimerase: RB3348.
- Chitobiose <=> N-Acetyl-D-glucosamine. Chitobiose + H2O <=> 2 N-Acetyl-D-glucosamine (R00022, EC 3.2.1.52). Catalysed by hexosaminidase: RB4561.
- Uroporphyrinogen I <=> Coproporphyrinogen I. Uroporphyrinogen I <=> Coproporphyrinogen I + 4 CO2 (R04972, EC 4.1.1.37). Catalysed by uroporphyrinogen decarboxylase: uroD.
- Protoporphyrin <=> Magnesium protoporphyrin. ATP + Protoporphyrin + Magnesium cation + H2O <=> ADP + Orthophosphate + Magnesium protoporphyrin + 2 H+ (R03877, EC 6.6.1.1). Catalysed by magnesium chelatase subunit I: chlI (RB309).
- Heme <=> Heme O. Heme + H2O + trans,trans-Farnesyl diphosphate <=> Heme O + Diphosphate (R07411, EC 2.5.1.141). Catalysed by heme o synthase: cyoE (RB11931).
- Heme O <=> Heme A. Heme O + H2O + 2 Acceptor <=> Heme A + 2 Reduced acceptor (R07412, EC 1.17.99.9). Catalysed by heme a synthase: RB11934.
- Hydroxyproline <=> L-1-Pyrroline-3-hydroxy-5-carboxylate. Hydroxyproline + NAD+ <=> L-1-Pyrroline-3-hydroxy-5-carboxylate + NADH + H+ (R03291, EC 1.5.1.2). Catalysed by pyrroline-5-carboxylate reductase: proC.
- Hydroxyproline <=> L-1-Pyrroline-3-hydroxy-5-carboxylate. Hydroxyproline + NADP+ <=> L-1-Pyrroline-3-hydroxy-5-carboxylate + NADPH + H+ (R03293, EC 1.5.1.2). Catalysed by pyrroline-5-carboxylate reductase: proC.
- alpha-D-Ribose 1-phosphate <=> D-Ribose 5-phosphate (R01057, EC 5.4.2.2). Catalysed by phosphoglucomutase: pmm.
- UMP <=> UTP. UTP + H2O <=> UMP + Diphosphate (R00662, EC 3.6.1.-). Catalysed by nucleoside triphosphate pyrophosphatase: RB1703.
- UMP <=> Uridine. UMP + H2O <=> Uridine + Orthophosphate (R00963, EC 3.1.3.5). Catalysed by 5'-nucleotidase: nagD; 5'/3'-nucleotidase: surE.
- UMP <=> Uracil. UMP + Diphosphate <=> Uracil + 5-Phospho-alpha-D-ribose 1-diphosphate (R00966, EC 2.4.2.9). Catalysed by uracil phosphoribosyltransferase: upp (RB10188).
- Thiamin diphosphate <=> Thiamin monophosphate. Thiamin diphosphate + H2O <=> Thiamin monophosphate + Orthophosphate (R00615, EC 3.6.1.-). Catalysed by ribosome biogenesis GTPase / thiamine phosphate phosphatase: RB2968.
- Thiamin diphosphate <=> Thiamin triphosphate. Thiamin diphosphate + ADP <=> Thiamin triphosphate + AMP (R11319, EC 2.7.4.3). Catalysed by adenylate kinase: adk.
- Inositol 1-phosphate <=> myo-Inositol. Inositol 1-phosphate + H2O <=> myo-Inositol + Orthophosphate (R01185, EC 3.1.3.25). Catalysed by myo-inositol-1(or 4)-monophosphatase: suhB.
- D-Tagaturonate <=> D-Fructuronate (R11624, EC 5.1.2.7). Catalysed by tagaturonate epimerase: RB4129.
- Menaquinone <=> Menaquinol. Menaquinone + H+ + NADH <=> Menaquinol + NAD+ (R02964, EC 1.6.5.2). Catalysed by NAD(P)H dehydrogenase (quinone): RB5363; NAD(P)H dehydrogenase (quinone): RB11494, RB4982.
- 2-Polyprenyl-6-methoxy-1,4-benzoquinone <=> 2-Polyprenyl-3-methyl-6-methoxy-1,4-benzoquinone. 2-Polyprenyl-6-methoxy-1,4-benzoquinone + S-Adenosyl-L-methionine <=> 2-Polyprenyl-3-methyl-6-methoxy-1,4-benzoquinone + S-Adenosyl-L-homocysteine (R08774). Catalysed by demethylmenaquinone methyltransferase / 2-methoxy-6-polyprenyl-1,4-benzoquinol methylase: ubiE.
- Links Ubiquinol and Ubiquinone. 2 Ubiquinol + Oxygen + 4 H+ <=> 2 Ubiquinone + 2 H2O + 4 H+ (R11325, EC 7.1.1.7). Catalysed by cytochrome bd ubiquinol oxidase subunit I: cydA (RB9892); cytochrome bd ubiquinol oxidase subunit II: cydB (RB9894).
- meso-2,6-Diaminoheptanedioate <=> UDP-N-acetylmuramoyl-L-alanyl-gamma-D-glutamyl-meso-2,6-diaminopimelate. ATP + UDP-N-acetylmuramoyl-L-alanyl-D-glutamate + meso-2,6-Diaminoheptanedioate <=> ADP + Orthophosphate + UDP-N-acetylmuramoyl-L-alanyl-gamma-D-glutamyl-meso-2,6-diaminopimelate (R02788, EC 6.3.2.13). Catalysed by UDP-N-acetylmuramoyl-L-alanyl-D-glutamate--2,6-diaminopimelate ligase: murE (RB6114).
- Sucrose <=> D-Glucose + D-Fructose. Sucrose + H2O <=> D-Fructose + D-Glucose (R00801, EC 3.2.1.20, 3.2.1.26). Catalysed by alpha-glucosidase: RB10507, RB2986; beta-fructofuranosidase: RB5832.
- Sucrose <=> D-Fructose. Sucrose + Amylose <=> D-Fructose + Amylose (R01823, EC 2.4.1.4). Catalysed by amylosucrase: RB5196.
- Cellulose <=> Cellodextrin. Cellulose + H2O <=> Cellulose + Cellodextrin (R11307, EC 3.2.1.4). Catalysed by endoglucanase: RB5256.
- Cellodextrin <=> Cellobiose (R11308, EC 3.2.1.4). Catalysed by endoglucanase: RB5256.
- D-Glucuronolactone <=> D-Glucarate. D-Glucuronolactone + NAD+ + 2 H2O <=> D-Glucarate + NADH + H+ (R02957, EC 1.2.1.3). Catalysed by aldehyde dehydrogenase (NAD+): RB10172, RB683.
- L-Xylulose <=> L-Xylulose 1-phosphate. ATP + L-Xylulose <=> ADP + L-Xylulose 1-phosphate (R01902, EC 2.7.1.5). Catalysed by rhamnulokinase: RB5406.
- O-Succinyl-L-homoserine <=> 2-Oxobutanoate. O-Succinyl-L-homoserine + H2O <=> 2-Oxobutanoate + Succinate + Ammonia (R00999, EC 2.5.1.48). Catalysed by cystathionine gamma-synthase: metB.
- O-Succinyl-L-homoserine <=> L-Homocysteine. O-Succinyl-L-homoserine + Hydrogen sulfide <=> L-Homocysteine + Succinate (R01288, EC 2.5.1.48). Catalysed by cystathionine gamma-synthase: metB.
- Indole-3-acetaldehyde <=> Indole-3-acetate. Indole-3-acetaldehyde + NAD+ + H2O <=> Indole-3-acetate + NADH + H+ (R02678, EC 1.2.1.3). Catalysed by aldehyde dehydrogenase (NAD+): RB10172, RB683.
- 3-Hydroxyanthranilate <=> Cinnavalininate. 2 3-Hydroxyanthranilate + 4 Oxygen <=> Cinnavalininate + 2 Superoxide + 2 Hydrogen peroxide + 2 H+ (R02670, EC 1.11.1.21, 1.11.1.6). Catalysed by catalase: katA (RB4376); catalase-peroxidase: perA.
- Nicotinate D-ribonucleotide <=> Nicotinate D-ribonucleoside. Nicotinate D-ribonucleotide + H2O <=> Nicotinate D-ribonucleoside + Orthophosphate (R03346, EC 3.1.3.5). Catalysed by 5'-nucleotidase: nagD; 5'/3'-nucleotidase: surE.
- Nicotinate D-ribonucleoside <=> Nicotinate. Nicotinate D-ribonucleoside + Orthophosphate <=> Nicotinate + alpha-D-Ribose 1-phosphate + H+ (R02295, EC 2.4.2.1). Catalysed by purine-nucleoside phosphorylase: pnp, punA.
- NAD+ <=> NADP+. ATP + NAD+ <=> ADP + NADP+ (R00104, EC 2.7.1.23). Catalysed by NAD+ kinase: RB2142.
- NAD+ <=> NADP+. NADPH + NAD+ <=> NADP+ + NADH (R00112, EC 1.6.1.1). Catalysed by NAD(P) transhydrogenase: sthA (RB5717).
- NAD+ <=> Nicotinamide. NAD+ + Histone N6-acetyl-L-lysine + H2O <=> Nicotinamide + Histone-L-lysine + O-Acetyl-ADP-ribose + H+ (R10633, EC 2.3.1.286). Catalysed by NAD-dependent protein deacetylase/lipoamidase: cobT (RB8404).
- NAD+ <=> Nicotinamide. NAD+ + Protein N6-acetyl-L-lysine + H2O <=> Nicotinamide + Protein lysine + O-Acetyl-ADP-ribose + H+ (R10634, EC 2.3.1.286). Catalysed by NAD-dependent protein deacetylase/lipoamidase: cobT.
- NAD+ <=> NADP+. NADPH + NAD+ + H+ <=> NADP+ + NADH + H+ (R13176, EC 7.1.1.1). Catalysed by proton-translocating NAD(P)+ transhydrogenase subunit alpha: RB12291, pntA (RB12292); proton-translocating NAD(P)+ transhydrogenase subunit beta: pntB (RB12290).
- dGDP <=> dGTP. dGTP + Pyruvate <=> dGDP + Phosphoenolpyruvate (R01858, EC 2.7.1.40). Catalysed by pyruvate kinase: pykA.
- dGDP <=> dGMP. ATP + dGMP <=> ADP + dGDP (R02090, EC 2.7.4.8). Catalysed by guanylate kinase: gmk.
- dCDP <=> dCMP. ATP + dCMP <=> ADP + dCDP (R01665, EC 2.7.4.25). Catalysed by CMP/dCMP kinase: cmk.
- L-Alanine <=> Pyruvate. L-Alanine + NAD+ + H2O <=> Pyruvate + Ammonia + NADH + H+ (R00396, EC 1.4.1.1). Catalysed by alanine dehydrogenase: ald (RB1363).
- Formylmethanofuran <=> Formate. Formylmethanofuran + H2O <=> Formate + Methanofuran (R08060, EC 1.2.7.12). Catalysed by formylmethanofuran dehydrogenase subunit A: fwdA; formylmethanofuran dehydrogenase subunit C: fwdC.
- 5,10-Methenyltetrahydromethanopterin <=> 5,10-Methylenetetrahydromethanopterin. 5,10-Methylenetetrahydromethanopterin + NADP+ <=> 5,10-Methenyltetrahydromethanopterin + NADPH (R08059, EC 1.5.1.-). Catalysed by methylenetetrahydrofolate/methylenetetrahydromethanopterin dehydrogenase (NADP+): mtdA.
- Indole <=> L-Tryptophan. L-Serine + Indole <=> L-Tryptophan + H2O (R00674, EC 4.2.1.20). Catalysed by tryptophan synthase alpha chain: trpA; tryptophan synthase beta chain: trpB.
- Pyridoxal phosphate <=> Pyridoxamine phosphate. Pyridoxamine phosphate + H2O + Oxygen <=> Pyridoxal phosphate + Ammonia + Hydrogen peroxide (R00277, EC 1.4.3.5). Catalysed by pyridoxamine 5'-phosphate oxidase: pdxH.
- D-Gluconic acid <=> D-Glucono-1,5-lactone. D-Glucono-1,5-lactone + H2O <=> D-Gluconic acid (R01519, EC 3.1.1.17). Catalysed by gluconolactonase: RB1022, gnl, RB3234.
- D-Glucono-1,5-lactone <=> beta-D-Glucose. beta-D-Glucose + NAD+ <=> D-Glucono-1,5-lactone + NADH + H+ (R01520, EC 1.1.1.47). Catalysed by glucose 1-dehydrogenase: gdh (RB7294).
- D-Glucono-1,5-lactone <=> beta-D-Glucose. beta-D-Glucose + NADP+ <=> D-Glucono-1,5-lactone + NADPH + H+ (R01521, EC 1.1.1.47). Catalysed by glucose 1-dehydrogenase: gdh.
- D-Glucono-1,5-lactone <=> D-Glucose. D-Glucose + Ubiquinone <=> D-Glucono-1,5-lactone + Ubiquinol (R06620, EC 1.1.5.2). Catalysed by quinoprotein glucose dehydrogenase: RB10127, gdhP (RB1988).
- O-Phospho-L-serine <=> L-Cysteine. O-Phospho-L-serine + Hydrogen sulfide <=> L-Cysteine + Orthophosphate (R07274, EC 2.5.1.47). Catalysed by cysteine synthase: cysM, cysK.
- Thymine <=> Thymidine. Thymidine + Orthophosphate <=> Thymine + 2-Deoxy-D-ribose 1-phosphate (R01570, EC 2.4.2.2, 2.4.2.4). Catalysed by thymidine phosphorylase: pyn (RB10231); purine/pyrimidine-nucleoside phosphorylase: RB4629.
- Thymidine <=> dTMP. ATP + Thymidine <=> ADP + dTMP (R01567, EC 2.7.1.21). Catalysed by thymidine kinase: tdk (RB8399).
- dTTP <=> dTMP. dTTP + H2O <=> dTMP + Diphosphate (R11323, EC 3.6.1.-). Catalysed by nucleoside triphosphate pyrophosphatase: RB1703.
- Thymidine <=> dTMP. dTMP + H2O <=> Thymidine + Orthophosphate (R01569, EC 3.1.3.5). Catalysed by 5'-nucleotidase: nagD; 5'/3'-nucleotidase: surE.
- 7,8-Diaminononanoate <=> 8-Amino-7-(carboxyamino)nonanoate. 7,8-Diaminononanoate + CO2 <=> 8-Amino-7-(carboxyamino)nonanoate (R12933, EC 6.3.3.3). Catalysed by dethiobiotin synthetase: bioD.
- 3-Hydroxypimeloyl-CoA <=> 3-Oxopimeloyl-CoA. 3-Hydroxypimeloyl-CoA + NAD+ <=> 3-Oxopimeloyl-CoA + NADH + H+ (R05305, EC 1.1.1.35). Catalysed by 3-hydroxyacyl-CoA dehydrogenase / enoyl-CoA hydratase / 3-hydroxybutyryl-CoA epimerase / enoyl-CoA isomerase: faoA.
- Biotin <=> Biotinyl-5'-AMP. ATP + Biotin <=> Diphosphate + Biotinyl-5'-AMP (R01074, EC 6.3.4.15). Catalysed by BirA family transcriptional regulator, biotin operon repressor / biotin---[acetyl-CoA-carboxylase] ligase: birA (RB5918).
- Biotinyl-5'-AMP <=> Holo-[carboxylase]. Biotinyl-5'-AMP + Apo-[carboxylase] <=> AMP + Holo-[carboxylase] (R05145, EC 6.3.4.15). Catalysed by BirA family transcriptional regulator, biotin operon repressor / biotin---[acetyl-CoA-carboxylase] ligase: birA.
- HCO3- <=> CO2. HCO3- + H+ <=> CO2 + H2O (R10092, EC 4.2.1.1). Catalysed by carbonic anhydrase: sul1 (RB11063); carbonic anhydrase: RB4267.
- Maltose <=> D-Glucose. Maltose + H2O <=> 2 D-Glucose (R00028, EC 3.2.1.20). Catalysed by alpha-glucosidase: RB10507, RB2986.
- Maltose <=> D-Glucose. Amylose + n D-Glucose <=> n Maltose (R05196, EC 2.4.1.25). Catalysed by 4-alpha-glucanotransferase: malQ; 4-alpha-glucanotransferase: RB2160.
- 7,8-Dihydrobiopterin <=> Biopterin. 7,8-Dihydrobiopterin + NADP+ <=> Biopterin + NADPH + H+ (R12644, EC 1.5.1.33). Catalysed by pteridine reductase: RB10272.
- Tetrahydrobiopterin <=> Biopterin. Tetrahydrobiopterin + 2 NADP+ <=> Biopterin + 2 NADPH + 2 H+ (R01812, EC 1.5.1.33). Catalysed by pteridine reductase: RB10272.
- 4a-Hydroxytetrahydrobiopterin <=> Dihydrobiopterin. 4a-Hydroxytetrahydrobiopterin <=> Dihydrobiopterin + H2O (R04734, EC 4.2.1.96). Catalysed by 4a-hydroxytetrahydrobiopterin dehydratase: RB4517.
- Tetrahydrobiopterin <=> 7,8-Dihydrobiopterin. Tetrahydrobiopterin + NADP+ <=> 7,8-Dihydrobiopterin + NADPH + H+ (R11765, EC 1.5.1.3, 1.5.1.33). Catalysed by dihydrofolate reductase: folA; pteridine reductase: RB10272.
- Naringenin 7-O-beta-D-glucoside <=> Naringin. Naringin + H2O <=> Naringenin 7-O-beta-D-glucoside + beta-L-Rhamnose (R13064, EC 3.2.1.40). Catalysed by alpha-L-rhamnosidase: ramA, RB736.
- N-Acetylneuraminate <=> N-Acetyl-D-mannosamine. N-Acetylneuraminate <=> N-Acetyl-D-mannosamine + Pyruvate (R01811, EC 4.1.3.3). Catalysed by N-acetylneuraminate lyase: nanA (RB3352).
- 3-Dehydrosphinganine <=> Oxidized ceramide. 3-Dehydrosphinganine + Acyl-CoA <=> Oxidized ceramide + CoA (R13552, EC 2.3.1.-). Catalysed by bacterial ceramide synthase: RB8061.
- Galactosylceramide <=> GM4. Galactosylceramide + N-Acetylneuraminate <=> GM4 + H2O (R04018, EC 3.2.1.18). Catalysed by sialidase-1: RB3353, nanH (RB8895).
- Galactosylceramide <=> Sulfatide. Sulfatide + H2O <=> Galactosylceramide + Sulfate (R04856, EC 3.1.6.8). Catalysed by arylsulfatase A: arsA (RB10116), RB12325, RB12432, RB13147, RB352, RB409, RB4815, RB5146, RB5305, RB6873, RB6956, arsA (RB7875), arsA (RB9192).
- Reduced FMN <=> Prenylated FMNH2. Dimethylallyl phosphate + Reduced FMN <=> Prenylated FMNH2 + Orthophosphate (R11225, EC 2.5.1.129). Catalysed by flavin prenyltransferase: ubiX.
- L-Ribulose 5-phosphate <=> L-Ribulose. ATP + L-Ribulose <=> ADP + L-Ribulose 5-phosphate (R02439, EC 2.7.1.16). Catalysed by L-ribulokinase: araB.
- Formaldehyde <=> Formate. Formaldehyde + NAD+ + H2O <=> Formate + NADH + H+ (R00604, EC 1.2.1.46). Catalysed by glutathione-independent formaldehyde dehydrogenase: fdh (RB2373).
- 5,6,7,8-Tetrahydromethanopterin + Formaldehyde <=> 5,10-Methylenetetrahydromethanopterin. 5,6,7,8-Tetrahydromethanopterin + Formaldehyde <=> 5,10-Methylenetetrahydromethanopterin + H2O (R08058, EC 4.2.1.147). Catalysed by 5,6,7,8-tetrahydromethanopterin hydro-lyase: fae (RB10297), fae (RB9338).
- Methylamine <=> N-Methyl-L-glutamate. Methylamine + L-Glutamate <=> Ammonia + N-Methyl-L-glutamate (R01586, EC 2.1.1.21). Catalysed by methylamine---glutamate N-methyltransferase subunit B: fwdC (RB5439).
- Molybdoenzyme molybdenum cofactor <=> Guanylyl molybdenum cofactor. Molybdoenzyme molybdenum cofactor + GTP <=> Guanylyl molybdenum cofactor + Diphosphate (R11581, EC 2.7.7.77). Catalysed by molybdenum cofactor guanylyltransferase: mobA (RB293).
- 5-Oxoproline <=> L-Glutamate. ATP + 5-Oxoproline + 2 H2O <=> ADP + Orthophosphate + L-Glutamate (R00251, EC 3.5.2.9). Catalysed by 5-oxoprolinase (ATP-hydrolysing): OPLAH (RB8038).
